One subsystem of Lactobacillus sharpeae JCM 1186 = DSM 20505 (Tjmoutinho/Lactobacillus), a genome-scale metabolic model of Lacticaseibacillus sharpeae JCM 1186 = DSM 20505: 5 reactions and 5 genes.
The model file names no subsystems; reactions are grouped by the subsystem or pathway that their identifiers have in BiGG, VMH, KEGG or MetaCyc, so a group may be only a fragment of its pathway.

1. N-(5-Phospho-D-ribosyl)anthranilate:pyrophosphate phosphoribosyl-transferase, EC 2.4.2.18
   Anthranilate + PRPP => PPi + H+ + N-5-phosphoribosyl-anthranilate  (cytosol)
   Genes: 1291052_._5_._peg_._997

2. N-(5-Phospho-beta-D-ribosyl)anthranilate ketol-isomerase, EC 5.3.1.24
   N-5-phosphoribosyl-anthranilate <=> 1-(2-carboxyphenylamino)-1-deoxyribulose 5-phosphate  (cytosol)
   Genes: 1291052_._5_._peg_._995

3. 1-(2-Carboxyphenylamino)-1-deoxy-D-ribulose-5-phosphate carboxy-lyase(cyclizing), EC 4.1.1.48
   H+ + 1-(2-carboxyphenylamino)-1-deoxyribulose 5-phosphate => H2O + CO2 + Indoleglycerol phosphate  (cytosol)
   Genes: 1291052_._5_._peg_._996

4. (1S,2R)-1-C-(indol-3-yl)glycerol 3-phosphate D-glyceraldehyde-3-phosphate-lyase, EC 4.1.2.8, 4.2.1.20
   Indoleglycerol phosphate <=> Glyceraldehyde3-phosphate + indol  (cytosol)
   Genes: 1291052_._5_._peg_._994 and 1291052_._5_._peg_._998

5. L-serine hydro-lyase (adding indole; L-tryptophan-forming), EC 4.2.1.122, 4.2.1.20
   L-Serine + indol => H2O + L-Tryptophan  (cytosol)
   Genes: 1291052_._5_._peg_._994 and 1291052_._5_._peg_._998

Subsystem: Phenylalanine, tyrosine and tryptophan biosynthesis